Homo sapiens (draeger-lab/SBTabEditor): Lysine metabolism
Organism: Homo sapiens
31 reactions and 43 genes.

1. 2 aminoadipate transaminase, EC 2.6.1.39
   2 Oxoadipate + L-Glutamate <-> L 2 Aminoadipate + 2-Oxoglutarate  (cytosol)
   Genes: AADAT or AADAT

2. L-2-aminoadipate shuttle (cytosol/mitochondria)
   L 2 Aminoadipate [cytosol] + 2-Oxoglutarate [mitochondria] -> L 2 Aminoadipate [mitochondria] + 2-Oxoglutarate [cytosol]
   Genes: SLC25A21

3. L-2-Aminoadipate:2-oxoglutarate aminotransferase Lysine biosynthesis / Lysine degradation EC:2.6.1.39
   L 2 Aminoadipate + 2-Oxoglutarate <-> 2 Oxoadipate + L-Glutamate  (mitochondria)
   Genes: AADAT

4. 2-Oxoadipate:lipoamde 2-oxidoreductase(decarboxylating and acceptor-succinylating) (mitochondria), EC 1.2.1.52, 1.2.4.2, 1.8.1.4, 2.3.1.61
   2 Oxoadipate + CoA + NAD+ -> CO2 + Glutaryl-CoA mitochondria + NADH  (mitochondria)
   Genes: (PDHX and OGDH and DLD and DLST) or (PDHX and OGDH and DLD and DLST)

5. Acyl Coenzyme A Dehydrogenase for Glutaryl Coenzyme A, Forming Trans-Delta-2-Glutaryl Coenzyme A
   FAD + Glutaryl-CoA mitochondria -> FADH2 + Trans-Delta-2-Glutaryl Coenzyme A  (mitochondria)

6. Acyl Coenzyme A Dehydrogenase for Glutaryl Coenzyme A, Forming 3-Hydroxy-Glutaryl Coenzyme A
   H2O + Trans-Delta-2-Glutaryl Coenzyme A -> 3-Hydroxy-Glutaryl Coenzyme A  (mitochondria)

7. Formation of 3-Hydroxy-Glutarate
   3-Hydroxy-Glutaryl Coenzyme A + H2O -> 3-Hydroxy-Glutarate + CoA + H+  (mitochondria)

8. Formation of Glutaconyl Coenzyme A
   FAD + Glutaryl-CoA mitochondria -> FADH2 + Glutaconyl Coenzyme A  (mitochondria)

9. Formation of Glutaconic Acid
   Glutaconyl Coenzyme A + H2O -> CoA + Glutaconate + H+  (mitochondria)

10. N6-(L-1,3-Dicarboxypropyl)-L-lysine:NAD+ oxidoreductase; N6-(L-1,3-Dicarboxypropyl)-L-lysine:NAD+ oxidoreductase (L-glutamate-forming) Lysine degradation EC:1.5.1.9
   H2O + NAD+ + L Saccharopine <-> L 2 Aminoadipate 6 semialdehyde + L-Glutamate + H+ + NADH  (mitochondria)
   Genes: AASS

11. L-aminoadipate-semialdehyde dehydrogenase (NADH), mitochondrial, EC 1.2.1.31
   L 2 Aminoadipate 6 semialdehyde + H2O + NAD+ -> L 2 Aminoadipate + 2 H+ + NADH  (mitochondria)

12. 4-Trimethylammoniobutanoate,2-oxoglutarate:oxygen oxidoreductase (3-hydroxylating), EC 1.14.11.1
   4-Trimethylammoniobutanoate + 2-Oxoglutarate + O2 -> CO2 + L-Carnitine + Succinate  (cytosol)
   Genes: BBOX1

13. Trimethyllysine dioxygenase, EC 1.14.11.8
   2-Oxoglutarate + O2 + N6,N6,N6-Trimethyl-L-lysine -> 3-Hydroxy-N6,N6,N6-trimethyl-L-lysine + CO2 + Succinate  (cytosol)
   Genes: TMLHE

14. Glycine hydroxymethyltransferase, EC 4.1.2.-
   3-Hydroxy-N6,N6,N6-trimethyl-L-lysine + H+ -> 4-Trimethylammoniobutanal + Glycine  (cytosol)
   Genes: SHMT1 or SHMT1

15. 4-trimethylaminobutyraldehyde dehydrogenase, EC 1.2.1.47
   4-Trimethylammoniobutanal + H2O + NAD+ -> 4-Trimethylammoniobutanoate + 2 H+ + NADH  (cytosol)
   Genes: ALDH9A1

16. L-lysine oxidase, peroxisomal, EC 1.4.3.14
   H2O + L-Lysine + O2 -> 6-Amino-2-oxohexanoate + Hydrogen peroxide + Ammonium  (peroxisome/glyoxysome)

17. PPD2CSPp
   6-Amino-2-oxohexanoate -> Delta1-Piperideine-2-carboxylate + H2O  (peroxisome/glyoxysome)

18. Delta1-piperideine-2-carboxylate reductase, perixosomal, EC 1.5.1.1, 1.5.1.21
   Delta1-Piperideine-2-carboxylate + H+ + NADH -> L-pipecolic acid; piperidine-2-carboxylic acid + NAD+  (peroxisome/glyoxysome)

19. L-pipecolate oxidase, peroxisomal, EC 1.5.3.7
   L-pipecolic acid; piperidine-2-carboxylic acid + O2 -> Hydrogen peroxide + H+ + 2,3,4,5-Tetrahydropyridine-2-carboxylate  (peroxisome/glyoxysome)
   Genes: PIPOX

20. Saccharopine dehydrogenase (NADP, L-lysine forming), mitochondrial, EC 1.5.1.8
   2-Oxoglutarate + H+ + L-Lysine + NADPH -> H2O + NADP+ + L Saccharopine  (mitochondria)
   Genes: AASS

21. Saccharopine dehydrogenase (NAD, L-glutamate forming), mitochondrial, EC 1.5.1.10, 1.5.1.9
   H2O + NADP+ + L Saccharopine -> L 2 Aminoadipate 6 semialdehyde + L-Glutamate + H+ + NADPH  (mitochondria)
   Genes: AASS

22. AAPSAS, EC 1.2.1.31, 1.4.1.18
   H2O + H+ + 2,3,4,5-Tetrahydropyridine-2-carboxylate <-> L 2 Aminoadipate 6 semialdehyde  (cytosol)

23. L-aminoadipate-semialdehyde dehydrogenase (NADH), EC 1.2.1.31
   L 2 Aminoadipate 6 semialdehyde + H2O + NAD+ -> L 2 Aminoadipate + 2 H+ + NADH  (cytosol)
   Genes: ALDH7A1

24. Hydroxylation of 2-Oxoadipate
   2 Oxoadipate + H+ + NADH <-> 2-Hydroxyadipic Acid + NAD+  (cytosol)

25. Hydrolysis of Acetyl-Lysine
   Acetyl-L-Lysine + H2O <-> Acetate + L-Lysine  (cytosol)

26. Formation of Homocitrulline
   Carbamoyl phosphate + L-Lysine <-> H+ + Homocitrulline + Phosphate  (cytosol)

27. Acetylation of Lysine
   Acetyl-CoA + L-Lysine -> Acetyl-L-Lysine + CoA + H+  (mitochondria)

28. HMR 6975
   S-Adenosyl-L-methionine + Peptidyl-L-lysine -> Protein N6-Methyl-L-Lysine + S-Adenosyl-L-homocysteine  (cytosol)
   Genes: SMYD3 or SETD2 or SETMAR or NSD1 or NSD3 or SETDB1 or SETDB2 or KMT2A or KMT5B or KMT2B or SUV39H1 or KMT2C or KMT2E or SETD1A or DOT1L or NSD2 or ASH1L or KMT5C or SETD1B or SETD7 or SUV39H2 or KMT2D or EHMT1 or KMT5A or EHMT2

29. S-Adenosyl-L-Methionine:Cytochrome-C-L-Lysine N6-Methyltransferase
   Protein N6-Methyl-L-Lysine + S-Adenosyl-L-methionine -> Protein N6,N6-dimethyl-L-lysine + S-Adenosyl-L-homocysteine  (cytosol)
   Genes: SMYD3 or SETD2 or SETMAR or NSD1 or NSD3 or SETDB1 or SETDB2 or KMT2A or KMT5B or KMT2B or SUV39H1 or KMT2C or KMT2E or SETD1A or DOT1L or NSD2 or ASH1L or KMT5C or SETD1B or SETD7 or SUV39H2 or KMT2D or EHMT1 or KMT5A or EHMT2

30. S-Adenosyl-L-Methionine:Cytochrome-C-L-Lysine N6-Methyltransferase
   Protein N6,N6-dimethyl-L-lysine + S-Adenosyl-L-methionine -> Protein N6,N6,N6-trimethyl-L-lysine + S-Adenosyl-L-homocysteine  (cytosol)
   Genes: SMYD3 or SETD2 or SETMAR or NSD1 or NSD3 or SETDB1 or SETDB2 or KMT2A or KMT5B or KMT2B or SUV39H1 or KMT2C or KMT2E or SETD1A or DOT1L or NSD2 or ASH1L or KMT5C or SETD1B or SETD7 or SUV39H2 or KMT2D or EHMT1 or KMT5A or EHMT2

31. Signal Peptidase I
   Protein N6,N6,N6-trimethyl-L-lysine + H2O -> H+ + N6,N6,N6-Trimethyl-L-lysine  (cytosol)
   Genes: SEC11A or SPCS2 or SPCS1 or SPCS3 or SEC11C